Retinol metabolism in Homo sapiens
Subsystem of blankName (QuantitativeBiology/ai-hackathon-humangem), a genome-scale metabolic model of Homo sapiens. It holds 93 reactions and 129 genes.

- NADP+ + retinol → H+ + NADPH + retinal in the endoplasmic reticulum. retinol: NADP+ oxidoreductase (EC 1.1.1.300), encoded by RDH11 or DHRS9 or RDH8 or RDH10 or RDH12 or DHRS3.
- H2O + NAD+ + retinal → 2 H+ + NADH + retinoate in the endoplasmic reticulum. retinal:NAD+ oxidoreductase (EC 1.2.1.36), encoded by ALDH1A2 or ALDH1A1.
- H+ + NADPH + O2 + retinoate → 18-hydroxy-all-trans-retinoate + H2O + NADP+ in the endoplasmic reticulum. MAR06658 (EC 1.14.14.1), encoded by CYP3A43 or CYP2D6 or CYP3A5 or CYP2C18 or CYP2E1 or CYP2J2 or CYP19A1 or CYP1B1 or CYP2C9 or CYP2C8 or CYP1A1 or CYP1A2 or CYP4B1 or CYP2U1 or CYP3A4 or CYP3A7 or CYP2C19 or CYP2S1 or CYP4F11 or CYP4Z1 or CYP4F12 or CYP4X1 or CYP4F8 or CYP2B6 or CYP2F1 or CYP2A13 or CYP2A7 or CYP2A6. PMID 12091498, 10823918.
- 9-cis-retinoate ⇌ retinoate in the endoplasmic reticulum. MAR06660, no gene assigned. PMID 9647871.
- 13-cis-retinoate ⇌ retinoate in the endoplasmic reticulum. MAR06662, no gene assigned. PMID 9647871.
- 13-cis-retinal + H2O + NAD+ ⇌ 2 H+ + NADH + retinoate in the endoplasmic reticulum. MAR06674 (EC 1.2.1.36), encoded by ALDH1A2 or ALDH1A1. PMID 10559215.
- H+ + NADPH + O2 + retinoate → 4-hydroxy-all-trans-retinoate + H2O + NADP+ in the endoplasmic reticulum. MAR06701 (EC 1.14.-.-), encoded by CYP26A1.
- 4-hydroxy-all-trans-retinoate + H+ + NADPH + O2 → 4-oxo-all-trans-retinoate + 2 H2O + NADP+ in the endoplasmic reticulum. MAR06703 (EC 1.14.-.-), encoded by CYP26B1.
- 4-hydroxy-all-trans-retinoate + UDP-glucuronate → H+ + rac-4-hydroxy-4-O-(beta-D-glucuronide)-all-trans-retinoate + UDP in the endoplasmic reticulum. MAR06705 (EC 2.4.1.17), encoded by UGT2B10 or UGT2A3 or UGT2B28 or UGT3A1 or UGT2B4 or UGT1A6 or UGT3A2 or UGT2B7 or UGT2A1 or UGT2B15 or UGT2B17 or UGT2B11 or UGT1A5 or UGT1A9 or UGT1A1 or UGT1A8 or UGT1A10 or UGT1A3 or UGT1A7 or UGT1A4.
- retinoate + UDP-glucuronate → retinoyl-glucuronide + UDP in the endoplasmic reticulum. MAR08713 (EC 2.4.1.17), encoded by UGT1A1 or UGT1A8 or UGT1A10.
- H+ + NADPH + O2 + retinal → 4-OH-retinal + H2O + NADP+ in the endoplasmic reticulum. MAR06649 (EC 1.14.14.1), encoded by CYP1A2. PMID 9647871.
- retinal → 9-cis-retinal in the endoplasmic reticulum. MAR06650, encoded by RBP2 or RBP1. PMID 9647871.
- 9-cis-retinal + H2O + NAD+ ⇌ 9-cis-retinoate + 2 H+ + NADH in the endoplasmic reticulum. MAR06652 (EC 1.2.1.36), encoded by ALDH1A2 or ALDH1A1. PMID 11007799, 11279029, 10559215.
- 9-cis-retinoate + NADPH + O2 → 4-oxo-9-cis-retinoate + H+ + H2O + NADP+ in the endoplasmic reticulum. MAR06665 (EC 1.14.-.-), encoded by CYP26B1. PMID 12091498, 10823918.
- 4-oxo-9-cis-retinoate + UDP-glucuronate → 4-oxo-9-cis-retinoyl-beta-glucuronide + UDP in the endoplasmic reticulum. MAR06669 (EC 2.4.1.17), encoded by UGT2B10 or UGT2A3 or UGT2B28 or UGT3A1 or UGT2B4 or UGT1A6 or UGT3A2 or UGT2B7 or UGT2A1 or UGT2B15 or UGT2B17 or UGT2B11 or UGT1A5 or UGT1A9 or UGT1A1 or UGT1A8 or UGT1A10 or UGT1A3 or UGT1A7 or UGT1A4. PMID 8295481.
- 9-cis-retinoate + UDP-glucuronate → 9-cis-retinoyl-beta-D-glucuronide + UDP in the endoplasmic reticulum. MAR06667 (EC 2.4.1.17), encoded by UGT2B10 or UGT2A3 or UGT2B28 or UGT3A1 or UGT2B4 or UGT1A6 or UGT3A2 or UGT2B7 or UGT2A1 or UGT2B15 or UGT2B17 or UGT2B11 or UGT1A5 or UGT1A9 or UGT1A1 or UGT1A8 or UGT1A10 or UGT1A3 or UGT1A7 or UGT1A4. PMID 8295481.
- 9-cis-retinal + H+ + NADPH + O2 → 4-OH-9-cis-retinal + H2O + NADP+ in the endoplasmic reticulum. MAR06654 (EC 1.14.14.1), encoded by CYP1A2. PMID 9647871.
- 4-OH-9-cis-retinal + H+ + NADPH + O2 → 4-oxo-9-cis-retinal + 2 H2O + NADP+ in the endoplasmic reticulum. MAR06656 (EC 1.14.14.1), encoded by CYP1A2.
- 13-cis-retinal ⇌ retinal in the endoplasmic reticulum. MAR06673, no gene assigned. PMID 9647871.
- NAD+ + retinol → H+ + NADH + retinal in the endoplasmic reticulum. retinol:NAD+ oxidoreductase (EC 1.1.1.1, 1.1.1.105), encoded by HSD17B6 or RDH5 or ADHFE1 or SDR16C5 or ADH6 or ADH1A or ADH7 or ADH1B or ADH5 or ADH4 or ADH1C.
- H+ + NADPH + O2 + retinol → 4-hydroxyvitamin A1 + H2O + NADP+ in the endoplasmic reticulum. MAR06642 (EC 1.14.-.-), encoded by CYP26B1. PMID 9581846.
- 9-cis-retinal + H+ + NADH ⇌ 9-cis-retinol + NAD+ in the cytosol. 9-cis-retinol:NAD+ oxidoreductase (EC 1.1.1.105), encoded by HSD17B6 or RDH5 or RDH16 or RLBP1 or DHRS4 or SDR16C5 or DHRS4L2 or ADH4 or RBP3.
- 9-cis-retinal + H+ + NADPH + O2 → 4-OH-9-cis-retinal + H2O + NADP+ in the cytosol. MAR06653 (EC 1.14.14.1), encoded by CYP1A2. PMID 9647871.
- 4-OH-9-cis-retinal + H+ + NADPH + O2 → 4-oxo-9-cis-retinal + 2 H2O + NADP+ in the cytosol. MAR06655 (EC 1.14.14.1), encoded by CYP1A2.
- 9,13-cis-retinoate ⇌ 9-cis-retinoate in the cytosol. MAR06663 (EC 5.-.-.-), no gene assigned. PMID 9380738.
- 9-cis-retinoate ⇌ retinoate in the cytosol. MAR06659, no gene assigned. PMID 9647871.
- H+ + NADPH + O2 + retinoate → 18-hydroxy-all-trans-retinoate + H2O + NADP+ in the cytosol. MAR06657 (EC 1.14.14.1), encoded by CYP3A43 or CYP2D6 or CYP3A5 or CYP2C18 or CYP2E1 or CYP2J2 or CYP19A1 or CYP1B1 or CYP2C9 or CYP2C8 or CYP1A1 or CYP1A2 or CYP4B1 or CYP2U1 or CYP3A4 or CYP3A7 or CYP2C19 or CYP2S1 or CYP4F11 or CYP4Z1 or CYP4F12 or CYP4X1 or CYP4F8 or CYP2B6 or CYP2F1 or CYP2A13 or CYP2A7 or CYP2A6. PMID 12091498, 10823918.
- 13-cis-retinoate ⇌ retinoate in the cytosol. MAR06661, encoded by GSTM1. PMID 9647871.
- H+ + NADPH + O2 + retinoate → 4-hydroxy-all-trans-retinoate + H2O + NADP+ in the cytosol. MAR06700 (EC 1.14.-.-), encoded by CYP26A1.
- 4-hydroxy-all-trans-retinoate + H+ + NADPH + O2 → 4-oxo-all-trans-retinoate + 2 H2O + NADP+ in the cytosol. MAR06702 (EC 1.14.-.-), encoded by CYP26B1.
- 4-hydroxy-all-trans-retinoate + UDP-glucuronate → H+ + rac-4-hydroxy-4-O-(beta-D-glucuronide)-all-trans-retinoate + UDP in the cytosol. MAR06704 (EC 2.4.1.17), encoded by UGT2B10 or UGT2A3 or UGT2B28 or UGT3A1 or UGT2B4 or UGT1A6 or UGT3A2 or UGT2B7 or UGT2A1 or UGT2B15 or UGT2B17 or UGT2B11 or UGT1A5 or UGT1A9 or UGT1A1 or UGT1A8 or UGT1A10 or UGT1A3 or UGT1A7 or UGT1A4.
- 2 H+ + NADPH + retinoate ⇌ H2O + NADP+ + retinal in the cytosol. MAR08698, no gene assigned.
- H2O + NAD+ + retinal → 2 H+ + NADH + retinoate in the cytosol. retinal:NAD+ oxidoreductase (EC 1.2.1.36), encoded by ALDH1A2 or ALDH1A1 or ALDH1A3.
- H+ + NADPH + O2 + retinoate → 4-hydroxyretinoic acid + H2O + NADP+ in the cytosol. MAR08700, encoded by CYP2J2 or CYP2C9 or CYP2C8.
- O2 + 2 retinoate → 2 4-oxo-13-cis-retinoate in the cytosol. MAR08703, no gene assigned.
- 13-cis-oxo-retinoate ⇌ 4-oxo-13-cis-retinoate in the cytosol. MAR08704, no gene assigned.
- ATP + CoA + retinoate → AMP + PPi + retinoyl-CoA in the cytosol. MAR08712, no gene assigned.
- H+ + NADPH + O2 + retinal → 4-OH-retinal + H2O + NADP+ in the cytosol. MAR06648 (EC 1.14.14.1), encoded by CYP1A2. PMID 9647871.
- retinal → 11-cis-retinal in the cytosol. all-trans-Retinal 11-cis-trans-isomerase, encoded by RBP2 or RBP1.
- 11-cis-retinal + H+ + NADH ⇌ 11-cis-retinol + NAD+ in the cytosol. 11-cis-retinol:NAD+ oxidoreductase (EC 1.1.1.105), encoded by HSD17B6 or RDH5 or RDH16 or RLBP1 or DHRS4 or SDR16C5 or DHRS4L2 or RBP3.
- 11-cis-retinol + PC-LD pool → 1-lysolecithin pool + retinyl-ester in the cytosol. phosphatidylcholine:retinol O-acyltransferase (EC 2.3.1.135, 2.3.1.75), encoded by DGAT2 or RBP2 or RBP1 or LRAT or AWAT2 or DGAT1 or AWAT1.
- H2O + retinyl-ester → H+ + retinol + fatty acid pool in the cytosol. MAR06636 (EC 3.1.1.1, 3.1.1.3), encoded by PNPLA4 or LIPE or PNPLA3 or LIPG or AADAC or DAGLA or RBP4 or CES5A or DAGLB or LIPC or CEL or CES3 or CES2 or PNLIP or PNPLA2 or LIPF or PNLIPRP1 or CES1 or PNLIPRP3 or PNLIPRP2.
- NADP+ + retinol → H+ + NADPH + retinal in the cytosol. retinol: NADP+ oxidoreductase (EC 1.1.1.300), encoded by RDH11 or DHRS9 or RDH8 or RDH10 or RDH12 or DHRS3.
- 13-cis-retinal ⇌ retinal in the cytosol. MAR06672, no gene assigned. PMID 9647871.
- APE + H+ + H2O ⇌ PE-LD pool + retinal in the cytosol. MAR06690, no gene assigned.
- A2PE-H2 + H2O ⇌ APE + H+ + retinal in the cytosol. MAR06691, no gene assigned.
- 9-cis-retinal ⇌ retinal in the cytosol. MAR08702, no gene assigned.
- NAD+ + retinol → H+ + NADH + retinal in the cytosol. retinol:NAD+ oxidoreductase (EC 1.1.1.1, 1.1.1.105), encoded by HSD17B6 or RDH5 or ADHFE1 or SDR16C5 or ADH6 or ADH1A or ADH7 or ADH1B or ADH5 or ADH4 or ADH1C.
- NADPH + O2 + retinol → 4-oxoretinol + H+ + H2O + NADP+ in the cytosol. MAR06634 (EC 1.14.-.-), encoded by CYP26A1.
- PC-LD pool + retinol → 1-lysolecithin pool + retinyl-ester in the cytosol. phosphatidylcholine:retinol O-acyltransferase (EC 2.3.1.135, 2.3.1.75), encoded by DGAT2 or RBP2 or RBP1 or LRAT or AWAT2 or DGAT1 or AWAT1.
- H2O + retinyl-ester → 11-cis-retinol + H+ + fatty acid pool in the cytosol. all-trans-retinyl ester acylhydrolase, 11-cis-retinol forming (EC 3.1.1.64), encoded by RPE65.
- 11-cis-retinol + palmitoyl-CoA ⇌ 11-cis-retinyl-palmitate + CoA in the cytosol. Palmitoyl-CoA:retinol O-acyltransferase (EC 2.3.1.75, 2.3.1.76, 2.3.1.135), encoded by DGAT2 or LRAT or AWAT2 or DGAT1 or AWAT1.
- 11-cis-retinal + H+ + NADPH ⇌ 11-cis-retinol + NADP+ in the cytosol. 11-cis-retinol: NADP+ oxidoreductase (EC 1.1.1.105), encoded by HSD17B6 or RDH5 or RDH16 or RLBP1 or DHRS4 or SDR16C5 or DHRS4L2 or RBP3.
- 11-cis-retinol ⇌ retinol in the cytosol. all-trans-Retinol 11-cis-trans-isomerase, no gene assigned.
- retinol → anhydroretinol + H2O in the cytosol. MAR06640 (EC 4.2.1.-), encoded by RPP14 or SCARF2. PMID 9581846.
- H+ + NADPH + O2 + retinol → 4-hydroxyvitamin A1 + H2O + NADP+ in the cytosol. MAR06641 (EC 1.14.-.-), encoded by CYP26B1. PMID 9581846.
- retinol → 9-cis-retinol in the cytosol. MAR06643, encoded by RBP2 or RBP1.
- retinol → 13-cis-retinol in the cytosol. MAR06645, encoded by RBP2 or RBP1.
- 13-cis-retinal + H+ + NADH ⇌ 13-cis-retinol + NAD+ in the cytosol. MAR08710 (EC 1.1.1.315), encoded by RDH5.
- 9-cis-retinoate + NADPH + O2 → 4-oxo-9-cis-retinoate + H+ + H2O + NADP+ in the cytosol. MAR06664 (EC 1.14.-.-), encoded by CYP26B1. PMID 12091498, 10823918.
- 4-oxo-9-cis-retinoate + UDP-glucuronate ⇌ 4-oxo-9-cis-retinoyl-beta-glucuronide + UDP in the cytosol. MAR06668 (EC 2.4.1.17), encoded by UGT2B10 or UGT2A3 or UGT2B28 or UGT3A1 or UGT2B4 or UGT1A6 or UGT3A2 or UGT2B7 or UGT2A1 or UGT2B15 or UGT2B17 or UGT2B11 or UGT1A5 or UGT1A9 or UGT1A1 or UGT1A8 or UGT1A10 or UGT1A3 or UGT1A7 or UGT1A4. PMID 8295481.
- 4-oxo-9-cis-retinoate + H+ + NADPH ⇌ 9-cis-4-oxo-13,14-dihydro-retinoate + NADP+ in the cytosol. MAR06670 (EC 1.1.1.-), encoded by HSD17B14 or HSD3B7 or DHRS2 or HTATIP2 or RDH10 or MDH1B or RDH12 or CBR4 or CTBP1 or RDH13 or BDH2 or HSD11B1L or SDR9C7 or SDR16C5 or HSD11B2 or SDR42E2 or SDR42E1 or WWOX or AKR1C1 or ADH5 or AKR1B10 or HSD17B11 or AKR1C4 or HSD17B8 or AKR1B15 or RDH14. PMID 12117568.
- 9-cis-retinoate + UDP-glucuronate → 9-cis-retinoyl-beta-D-glucuronide + UDP in the cytosol. MAR06666 (EC 2.4.1.17), encoded by UGT2B10 or UGT2A3 or UGT2B28 or UGT3A1 or UGT2B4 or UGT1A6 or UGT3A2 or UGT2B7 or UGT2A1 or UGT2B15 or UGT2B17 or UGT2B11 or UGT1A5 or UGT1A9 or UGT1A1 or UGT1A8 or UGT1A10 or UGT1A3 or UGT1A7 or UGT1A4. PMID 8295481.
- 13-cis-retinal + H2O + NAD+ ⇌ 13-cis-retinoate + 2 H+ + NADH in the cytosol. MAR06675 (EC 1.2.1.36), encoded by ALDH1A2 or ALDH1A1. PMID 10559215, 11007799.
- 13-cis-retinoate + UDP-glucuronate → 13-cis-retinoyl-glucuronide + UDP in the cytosol. MAR06679 (EC 2.4.1.17), encoded by UGT2B10 or UGT2A3 or UGT2B28 or UGT3A1 or UGT2B4 or UGT1A6 or UGT3A2 or UGT2B7 or UGT2A1 or UGT2B15 or UGT2B17 or UGT2B11 or UGT1A5 or UGT1A9 or UGT1A1 or UGT1A8 or UGT1A10 or UGT1A3 or UGT1A7 or UGT1A4. PMID 10702251.
- 13-cis-retinoate + H+ + NADPH + O2 → 4-oxo-13-cis-retinoate + H2O + NADP+ in the cytosol. MAR06681 (EC 1.14.-.-), encoded by CYP26B1. PMID 12091498, 10823918.
- 13-cis-retinoate + H+ + NADPH + O2 → 5,6-epoxy-13-cis-retinoate + H2O + NADP+ in the cytosol. MAR06683 (EC 1.14.-.-), encoded by CYP26B1. PMID 11221542.
- 5,6-epoxy-13-cis-retinoate + UDP-glucuronate → rac-5,6-epoxy-retinoyl-beta-D-glucuronide + UDP in the cytosol. MAR06685 (EC 2.4.1.17), encoded by UGT2B10 or UGT2A3 or UGT2B28 or UGT3A1 or UGT2B4 or UGT1A6 or UGT3A2 or UGT2B7 or UGT2A1 or UGT2B15 or UGT2B17 or UGT2B11 or UGT1A5 or UGT1A9 or UGT1A1 or UGT1A8 or UGT1A10 or UGT1A3 or UGT1A7 or UGT1A4. PMID 10702251.
- 13-cis-retinoate + H+ + NADPH + O2 → 5,8-epoxy-13-cis-retinoate + H2O + NADP+ in the cytosol. MAR06687 (EC 1.14.-.-), encoded by CYP26B1. PMID 11221542.
- 13-cis-retinal + H2O + NADP+ ⇌ 13-cis-retinoate + 2 H+ + NADPH in the cytosol. MAR08699, no gene assigned.
- 2 13-cis-retinoate + O2 → 2 13-cis-oxo-retinoate in the cytosol. MAR08706, no gene assigned.
- 13-cis-retinal + H2O + NAD+ ⇌ 13-cis-retinoate + 2 H+ + NADH in the endoplasmic reticulum. MAR06676 (EC 1.2.1.36), encoded by ALDH1A2 or ALDH1A1. PMID 10559215, 11007799.
- 13-cis-retinoate + UDP-glucuronate → 13-cis-retinoyl-beta-D-glucuronide + UDP in the endoplasmic reticulum. MAR06680 (EC 2.4.1.17), encoded by UGT2B10 or UGT2A3 or UGT2B28 or UGT3A1 or UGT2B4 or UGT1A6 or UGT3A2 or UGT2B7 or UGT2A1 or UGT2B15 or UGT2B17 or UGT2B11 or UGT1A5 or UGT1A9 or UGT1A1 or UGT1A8 or UGT1A10 or UGT1A3 or UGT1A7 or UGT1A4. PMID 10702251.
- 13-cis-retinoate + H+ + NADPH + O2 → 4-oxo-13-cis-retinoate + H2O + NADP+ in the endoplasmic reticulum. MAR06682 (EC 1.14.-.-), encoded by CYP26B1. PMID 12091498, 10823918.
- 13-cis-retinoate + H+ + NADPH + O2 → 5,6-epoxy-13-cis-retinoate + H2O + NADP+ in the endoplasmic reticulum. MAR06684 (EC 1.14.-.-), encoded by CYP26B1. PMID 11221542.
- 5,6-epoxy-13-cis-retinoate + UDP-glucuronate → rac-5,6-epoxy-retinoyl-beta-D-glucuronide + UDP in the endoplasmic reticulum. MAR06686 (EC 2.4.1.17), encoded by UGT2B10 or UGT2A3 or UGT2B28 or UGT3A1 or UGT2B4 or UGT1A6 or UGT3A2 or UGT2B7 or UGT2A1 or UGT2B15 or UGT2B17 or UGT2B11 or UGT1A5 or UGT1A9 or UGT1A1 or UGT1A8 or UGT1A10 or UGT1A3 or UGT1A7 or UGT1A4. PMID 10702251.
- 13-cis-retinoate + UDP-glucuronate → 13-cis-retinoyl-glucuronide + UDP in the endoplasmic reticulum. MAR08717 (EC 2.4.1.17), encoded by UGT1A1 or UGT1A8 or UGT1A10.
- 13-cis-retinal + H+ + NADPH + O2 → 4-OH-13-cis-retinal + H2O + NADP+ in the cytosol. MAR06677 (EC 1.14.-.-), encoded by CYP26A1. PMID 9647871.
- 13-cis-retinal + H+ + NADPH + O2 → 4-OH-13-cis-retinal + H2O + NADP+ in the endoplasmic reticulum. MAR06678 (EC 1.14.-.-), encoded by CYP26A1. PMID 9647871.
- A2PE-H2 + FAD ⇌ A2PE + FADH2 in the cytosol. MAR06692, no gene assigned.
- A2PE + H2O ⇌ H+ + N-retinylidene-N-retinylethanolamine + phosphatidate-LD-PE pool in the cytosol. MAR06693, no gene assigned.
- N-retinylidene-N-retinylethanolamine ⇌ iso-A2E(13-cis) in the cytosol. MAR06694, no gene assigned. PMID 10852960, 11756445, 11756445.
- N-retinylidene-N-retinylethanolamine ⇌ iso-A2E(11-cis) in the cytosol. MAR06695, no gene assigned. PMID 11756445, 10852960.
- N-retinylidene-N-retinylethanolamine ⇌ iso-A2E(9-cis) in the cytosol. MAR06697, no gene assigned. PMID 10852960, 11756445.
- N-retinylidene-N-retinylethanolamine ⇌ iso-A2E(9,13-di-cis) in the cytosol. MAR06699, no gene assigned. PMID 11756445, 10852960, 11756445.
- beta-carotene + O2 → 2 retinal in the cytosol. beta-carotene:oxygen 15,15'-oxidoreductase (bond-cleaving) (EC 3.1.6.14), encoded by BCO1.
- NAD+ + retinol → H+ + retinal + NADH in the nucleus. MAR20001 (EC 1.1.1.105), encoded by ADH4.
- H2O + NAD+ + retinal → 2 H+ + retinoate + NADH in the nucleus. MAR20011 (EC 1.2.1.36), encoded by ALDH1A3.
- NAD+ + 9-cis-retinol → H+ + NADH + 9-cis-retinal in the nucleus. MAR20003 (EC 1.1.1.315), encoded by ADH4.
- NAD+ + 10-HETE → H+ + NADH + 20-oxo-(5Z,8Z,11Z,14Z)-eicosatetraenoate in the nucleus. MAR20007, encoded by ADH4.
- H2O + NAD+ + 20-oxo-(5Z,8Z,11Z,14Z)-eicosatetraenoate → 2 H+ + NADH + (5Z,8Z,11Z,14Z)-eicosatetraenedioate in the nucleus. MAR20005, encoded by ADH4.
- 10-HETE + NAD+ → H+ + NADH + 20-oxo-(5Z,8Z,11Z,14Z)-eicosatetraenoate in the cytosol. MAR20008, encoded by ADH4 or ADH5.
- H2O + NAD+ + 20-oxo-(5Z,8Z,11Z,14Z)-eicosatetraenoate → 2 H+ + NADH + (5Z,8Z,11Z,14Z)-eicosatetraenedioate in the cytosol. MAR20006, encoded by ADH4 or ADH5.